Steroid degradation in Pseudomonas fulva (strain 12-X)
Subsystem of Path2Models BMID000000141658, a genome-scale metabolic model of Pseudomonas fulva (strain 12-X). It holds 6 reactions and 2 genes.
The model assigns no subsystems; reactions are grouped by the KEGG pathway of their KEGG reaction, so a group may be only a fragment of its pathway. Arrows are two-way because the pipeline did not curate directions.

1. 4,5:9,10-diseco-3-hydroxy-5,9,17-trioxoandrosta-1(10),2-diene-4-oate hydrolase ( (2Z,4Z)-2-hydroxyhexa-2,4-dienoate-forming), EC 3.7.1.17
   H2O + 3-Hydroxy-5,9,17-trioxo-4,5:9,10-disecoandrosta-1(10),2-dien-4-oate <-> H(+) + 2-Hydroxy-cis-hex-2,4-dienoate + 9,17-dioxo-1,2,3,4,10,19-hexanorandrostan-5-oate  (intracellular)
   Genes: MetaCyc_GHQV_2761_MONOMER
   KEGG R09883

2. 3,4-Dihydroxy-9,10-secoandrosta-1,3,5(10)-triene-9,17-dione:oxygen 4,5-oxidoreductase (decyclizing), EC 1.13.11.25
   H(+) + 3-Hydroxy-5,9,17-trioxo-4,5:9,10-disecoandrosta-1(10),2-dien-4-oate <-> 3,4-dihydroxy-9,10-secoandrosta-1,3,5(10)-triene-9,17-dione + dioxygen  (intracellular)
   KEGG R04597

3. 3-hydroxy-9,10-secoandrosta-1,3,5(10)-triene-9,17-dione,FMNH2:oxygen oxidoreductase, EC 1.14.14.12
   H(+) + H2O + 3,4-dihydroxy-9,10-secoandrosta-1,3,5(10)-triene-9,17-dione + flavin mononucleotide <-> FMNH2 + dioxygen + 3-hydroxy-9,10-secoandrosta-1,3,5(10)-triene-9,17-dione  (intracellular)
   KEGG R09819

4. R09885
   3-hydroxy-9,10-secoandrosta-1,3,5(10)-triene-9,17-dione <-> 9alpha-hydroxyandrosta-1,4-diene-3,17-dione  (intracellular)
   KEGG R09885

5. androsta-1,4-diene-3,17-dione,NADH:oxygen oxidoreductase (9alpha-hydroxylating), EC 1.14.13.142
   H2O + 9alpha-hydroxyandrosta-1,4-diene-3,17-dione + NAD(+) <-> H(+) + NADH(2-) + androsta-1,4-diene-3,17-dione + dioxygen  (intracellular)
   Genes: MetaCyc_GHQV_4313_MONOMER
   KEGG R09860

6. androstenedione:acceptor Delta1-oxidoreductase, EC 1.3.99.4
   androstenedione + an oxidized electron acceptor <-> AH2 + androsta-1,4-diene-3,17-dione  (intracellular)
   KEGG R09884

Genes: MetaCyc_GHQV_2761_MONOMER, MetaCyc_GHQV_4313_MONOMER